Metabolic pathways - Hemicordylus capensis (graceful crag lizard) (part 12 of 14)
KEGG pathway hcg01100
Organism: Hemicordylus capensis (graceful crag lizard) (Eukaryotes > Animals > Reptiles > Squamata)
Derived from the reference map by orthology, which does not show that the pathway is active here.

[Further reactions]
Cys-Gly <=> Glycine + L-Cysteine. Cys-Gly + H2O <=> L-Cysteine + Glycine (R00899, EC 3.4.11.1, 3.4.11.2). Catalysed by aminopeptidase N: ANPEP (128334885); cytosol aminopeptidase: LAP3 (128328445).
Glutathione <=> (5-L-Glutamyl)-L-amino acid. Glutathione + L-Amino acid <=> Cys-Gly + (5-L-Glutamyl)-L-amino acid (R01262, EC 2.3.2.2). Catalysed by gamma-glutamyltranspeptidase / glutathione hydrolase: GGT7, 128351275; gamma-glutamyltranspeptidase / glutathione hydrolase / leukotriene-C4 hydrolase: 128338007, 128338009, GGT5.
(5-L-Glutamyl)-L-amino acid <=> 5-Oxoproline. (5-L-Glutamyl)-L-amino acid <=> 5-Oxoproline + L-Amino acid (R03749, EC 4.3.2.9). Catalysed by gamma-glutamylcyclotransferase: GGCT.
Glutathione <=> R-S-Glutathione. RX + Glutathione <=> Halide + R-S-Glutathione (R03522, EC 2.5.1.18). Catalysed by glutathione S-transferase: 128322972, 128322973, 128323394, MGST3 (128323633), 128324538, MGST1 (128327722), 128333376, 128337822, 128337823, 128338599, 128339224, 128340751, 128340752, 128340755, GSTA1 (128341199), GSTO1 (128349699); glutathione S-transferase kappa 1: 128344319, GSTK1 (128346771); glutathione S-transferase P: GSTP1 (128340896); glutathione transferase: 128339688, LANCL1 (128339936).
R-S-Glutathione <=> R-S-Cysteinylglycine. R-S-Glutathione + H2O <=> R-S-Cysteinylglycine + L-Glutamate (R03916, EC 2.3.2.2). Catalysed by gamma-glutamyltranspeptidase / glutathione hydrolase: GGT7, 128351275; gamma-glutamyltranspeptidase / glutathione hydrolase / leukotriene-C4 hydrolase: 128338007, 128338009, GGT5.
R-S-Cysteinylglycine <=> S-Substituted L-cysteine. R-S-Cysteinylglycine + H2O <=> S-Substituted L-cysteine + Glycine (R04951, EC 3.4.11.1, 3.4.11.2). Catalysed by aminopeptidase N: ANPEP; cytosol aminopeptidase: LAP3.
S-Substituted L-cysteine <=> S-Substituted N-acetyl-L-cysteine. Acetyl-CoA + S-Substituted L-cysteine <=> CoA + S-Substituted N-acetyl-L-cysteine (R04950, EC 2.3.1.80). Catalysed by N-acetyltransferase 8: 128326397, 128328322, 128328458.
Glutathione disulfide <=> Glutathione. 2 Glutathione + NADP+ <=> Glutathione disulfide + NADPH + H+ (R00115, EC 1.8.1.7). Catalysed by glutathione reductase (NADPH): GSR (128346739).
Glutathione <=> 5-Oxoproline + Cys-Gly. Glutathione <=> Cys-Gly + 5-Oxoproline (R11861, EC 4.3.2.7). Catalysed by glutathione-specific gamma-glutamylcyclotransferase: CHAC2 (128323058), CHAC1 (128342988).
Glutathione disulfide <=> Glutathione. Hydrogen peroxide + 2 Glutathione <=> Glutathione disulfide + 2 H2O (R00274, EC 1.11.1.9). Catalysed by glutathione peroxidase: GPX7 (128322050), GPX2 (128341139), GPX8 (128342013), GPX3 (128345156), GPX1 (128347743).
Glutathione disulfide <=> Glutathione. Insulin + 2 Glutathione <=> Reduced insulin + Glutathione disulfide (R02824, EC 1.8.4.2). Catalysed by protein-disulfide reductase (glutathione): TXNDC12 (128324871).
Glutathione disulfide <=> Glutathione. Lipid hydroperoxide + 2 Glutathione <=> Lipid + Glutathione disulfide + 2 H2O (R03167, EC 1.11.1.12). Catalysed by phospholipid-hydroperoxide glutathione peroxidase: GPX4 (128347864).
Glutathione disulfide <=> Glutathione. Protein dithiol + Glutathione disulfide <=> Protein disulfide + 2 Glutathione (R03915, EC 1.8.4.2). Catalysed by protein-disulfide reductase (glutathione): TXNDC12.
Glutathione disulfide <=> Glutathione. 2 Glutathione + ROOH <=> Glutathione disulfide + H2O + ROH (R12578, EC 1.11.1.27). Catalysed by peroxiredoxin 6: PRDX6.
Lc4Cer <=> 3'-isoLM1. CMP-N-acetylneuraminate + Lc4Cer <=> CMP + 3'-isoLM1 (R06153, EC 2.4.3.6). Catalysed by N-acetyllactosaminide alpha-2,3-sialyltransferase (sialyltransferase 6): ST3GAL3 (128324784); beta-galactoside alpha-2,3-sialyltransferase (sialyltransferase 4C): ST3GAL4 (128333604).
3'-isoLM1 <=> Fuc-3'-isoLM1. GDP-L-fucose + 3'-isoLM1 <=> GDP + Fuc-3'-isoLM1 (R06165, EC 2.4.1.65). Catalysed by galactoside 3(4)-fucosyltransferase 3: 128343779, 128343780, 128343781, 128345741, 128346266.
Lc4Cer <=> IV2Fuc-Lc4Cer. GDP-L-fucose + Lc4Cer <=> GDP + IV2Fuc-Lc4Cer (R06156, EC 2.4.1.69). Catalysed by galactoside 2-L-fucosyltransferase 1/2: 128329642, 128331733, 128331734, FUT2 (128332105).
IV2Fuc-Lc4Cer <=> IV2Fuc,III4Fuc-Lc4Cer. GDP-L-fucose + IV2Fuc-Lc4Cer <=> GDP + IV2Fuc,III4Fuc-Lc4Cer (R06163, EC 2.4.1.65). Catalysed by galactoside 3(4)-fucosyltransferase 3: 128343779, 128343780, 128343781, 128345741, 128346266.
IV2Fuc-Lc4Cer <=> Type IB glycolipid. UDP-D-galactose + IV2Fuc-Lc4Cer <=> UDP + Type IB glycolipid (R06168, EC 2.4.1.37). Catalysed by histo-blood group ABO system transferase: ABO (128338753).
Type IB glycolipid <=> BLeb glycolipid. GDP-L-fucose + Type IB glycolipid <=> GDP + BLeb glycolipid (R06164, EC 2.4.1.65). Catalysed by galactoside 3(4)-fucosyltransferase 3: 128343779, 128343780, 128343781, 128345741, 128346266.
Lc4Cer <=> (Gal)3 (Glc)1 (GlcNAc)1 (Cer)1. UDP-D-galactose + Lc4Cer <=> UDP + G00038 (R06169, EC 2.4.1.87). Catalysed by N-acetyllactosaminide 3-alpha-galactosyltransferase: 128338747.
(Gal)3 (Glc)1 (GlcNAc)1 (Cer)1 <=> Type IB glycolipid. GDP-L-fucose + G00038 <=> GDP + Type IB glycolipid (R06170, EC 2.4.1.69). Catalysed by galactoside 2-L-fucosyltransferase 1/2: 128329642, 128331733, 128331734, FUT2.
Paragloboside <=> nLc5Cer. UDP-N-acetyl-D-glucosamine + Paragloboside <=> UDP + nLc5Cer (R05975, EC 2.4.1.149). Catalysed by N-acetyllactosaminide beta-1,3-N-acetylglucosaminyltransferase: B3GNT2 (128339894); beta-1,3-N-acetylglucosaminyltransferase 3: B3GNT3 (128341521), 128343789.
nLc5Cer <=> nLc6Cer. UDP-D-galactose + nLc5Cer <=> UDP + nLc6Cer (R06033, EC 2.4.1.-). Catalysed by beta-1,4-galactosyltransferase 1: B4GALT1; beta-1,4-galactosyltransferase 3: 128332647, B4GALT3, 128350957; beta-1,4-galactosyltransferase 4: B4GALT4.
nLc6Cer <=> (Gal)3 (Glc)1 (GlcNAc)3 (Cer)1. UDP-N-acetyl-D-glucosamine + nLc6Cer <=> UDP + G00077 (R06189, EC 2.4.1.150). Catalysed by N-acetyllactosaminide beta-1,6-N-acetylglucosaminyltransferase: 128324610, 128324611.
Paragloboside <=> IV3Gala-nLc4-Cer. UDP-D-galactose + Paragloboside <=> UDP + IV3Gala-nLc4-Cer (R05978, EC 2.4.1.87). Catalysed by N-acetyllactosaminide 3-alpha-galactosyltransferase: 128338747.
IV3Gala-nLc4-Cer <=> Type II B antigen. GDP-L-fucose + IV3Gala-nLc4-Cer <=> GDP + Type II B antigen (R06027, EC 2.4.1.-). Catalysed by galactoside 2-L-fucosyltransferase 1/2: 128329642, 128331733, 128331734, FUT2.
Type II B antigen <=> III3,IV2Fuca,IV3Gala-nLc4-Cer. Type II B antigen + GDP-L-fucose <=> III3,IV2Fuca,IV3Gala-nLc4-Cer + GDP (R13174, EC 2.4.1.65). Catalysed by galactoside 3(4)-fucosyltransferase 3: 128343779, 128343780, 128343781, 128345741, 128346266.
Paragloboside <=> IV2Fuc-nLc4Cer. GDP-L-fucose + Paragloboside <=> GDP + IV2Fuc-nLc4Cer (R06024, EC 2.4.1.69). Catalysed by galactoside 2-L-fucosyltransferase 1/2: 128329642, 128331733, 128331734, FUT2.
IV2Fuc-nLc4Cer <=> Type II B antigen. UDP-D-galactose + IV2Fuc-nLc4Cer <=> UDP + Type II B antigen (R06029, EC 2.4.1.37). Catalysed by histo-blood group ABO system transferase: ABO.
IV2Fuc-nLc4Cer <=> III3,IV2Fuc-nLc4Cer. GDP-L-fucose + IV2Fuc-nLc4Cer <=> GDP + III3,IV2Fuc-nLc4Cer (R06095, EC 2.4.1.152, 2.4.1.65, 2.4.1.-). Catalysed by galactoside 3(4)-fucosyltransferase 3: 128343779, 128343780, 128343781, 128345741, 128346266; 4-galactosyl-N-acetylglucosaminide 3-alpha-L-fucosyltransferase: FUT9 (128341263); galactoside alpha-1,3-fucosyltransferase 4: FUT4 (128352235).
Paragloboside <=> III3Fuc-nLc4Cer. GDP-L-fucose + Paragloboside <=> GDP + III3Fuc-nLc4Cer (R06025, EC 2.4.1.152, 2.4.1.65, 2.4.1.-). Catalysed by galactoside 3(4)-fucosyltransferase 3: 128343779, 128343780, 128343781, 128345741, 128346266; 4-galactosyl-N-acetylglucosaminide 3-alpha-L-fucosyltransferase: FUT9; galactoside alpha-1,3-fucosyltransferase 4: FUT4.
Paragloboside <=> IV4Gala-nLc4-Cer. UDP-D-galactose + Paragloboside <=> UDP + IV4Gala-nLc4-Cer (R11375, EC 2.4.1.228). Catalysed by lactosylceramide 4-alpha-galactosyltransferase: A4GALT.
Paragloboside <=> PX2. UDP-N-acetyl-D-galactosamine + Paragloboside <=> UDP + PX2 (R11378, EC 2.4.1.79). Catalysed by galactosylgalactosylglucosylceramide beta-D-acetylgalactosaminyltransferase: B3GALNT1.
L-Fucose <=> L-Fucono-1,5-lactone. L-Fucose + NAD+ <=> L-Fucono-1,5-lactone + NADH + H+ (R08926, EC 1.1.1.122). Catalysed by D-threo-aldose 1-dehydrogenase: HSD17B14.
Dolichyl diphosphate <=> Dolichyl phosphate. Dolichyl diphosphate + H2O <=> Dolichyl phosphate + Orthophosphate (R01004, EC 3.6.1.43). Catalysed by dolichyldiphosphatase: DOLPP1 (128339112).
Peptide <=> L-Proline. Peptide + H2O <=> L-Proline + Peptide (R00135, EC 3.4.11.5). Catalysed by cytosol aminopeptidase: LAP3.
Pyridoxal <=> Pyridoxal phosphate. Pyridoxal phosphate + H2O <=> Pyridoxal + Orthophosphate (R00173, EC 3.1.3.74). Catalysed by pyridoxal phosphate phosphatase PHOSPHO2: PHOSPHO2.
P1,P3-Bis(5'-adenosyl) triphosphate <=> ADP. P1,P3-Bis(5'-adenosyl) triphosphate + H2O <=> ADP + AMP (R00187, EC 3.6.1.29). Catalysed by bis(5'-adenosyl)-triphosphatase: 128345635; ectonucleotide pyrophosphatase/phosphodiesterase family member 4: ENPP4 (128339726).
4-Hydroxy-2-oxoglutarate <=> Glyoxylate. 4-Hydroxy-2-oxoglutarate <=> Pyruvate + Glyoxylate (R00470, EC 4.1.3.16). Catalysed by 4-hydroxy-2-oxoglutarate aldolase: HOGA1.
L-Asparagine <=> L-Aspartate. L-Asparagine + H2O <=> L-Aspartate + Ammonia (R00485, EC 3.5.1.1). Catalysed by L-asparaginase / beta-aspartyl-peptidase: ASRGL1 (128340926).
L-Asparagine <=> L-Aspartate. ATP + L-Aspartate + L-Glutamine + H2O <=> AMP + Diphosphate + L-Asparagine + L-Glutamate (R00578, EC 6.3.5.4). Catalysed by asparagine synthase (glutamine-hydrolysing): ASNS (128332119).
ITP <=> IDP. ITP + H2O <=> IDP + Orthophosphate (R00719, EC 3.6.1.5). Catalysed by apyrase: ENTPD3, ENTPD8, ENTPD1.
IDP <=> IMP. IDP + H2O <=> IMP + Orthophosphate (R00961, EC 3.6.1.5, 3.6.1.6, 3.6.1.64). Catalysed by apyrase: ENTPD3, ENTPD8, ENTPD1; ectonucleoside triphosphate diphosphohydrolase 5/6: ENTPD6, ENTPD5; soluble calcium-activated nucleotidase 1: CANT1; ectonucleoside triphosphate diphosphohydrolase 4: ENTPD4; U8 snoRNA-decapping enzyme: 128346821.
ITP <=> IMP. ITP + H2O <=> IMP + Diphosphate (R00720, EC 3.6.1.66). Catalysed by XTP/dITP diphosphohydrolase: ITPA.
ITP <=> IDP. ATP + IDP <=> ADP + ITP (R00722, EC 2.7.4.6). Catalysed by nucleoside-diphosphate kinase: NME6, NME3, NME4, 128342890, NME1, NME7; adenylate/nucleoside-diphosphate kinase: AK9.
Ethanol <=> Acetaldehyde. Ethanol + NADP+ <=> Acetaldehyde + NADPH + H+ (R00746, EC 1.1.1.2). Catalysed by alcohol dehydrogenase (NADP+): AKR1A1.
Ethanol <=> Acetaldehyde. Ethanol + NAD+ <=> Acetaldehyde + NADH + H+ (R00754, EC 1.1.1.1). Catalysed by S-(hydroxymethyl)glutathione dehydrogenase / alcohol dehydrogenase: 128327965; alcohol dehydrogenase 1/7: 128325700, 128327218, 128327898, 128328251, 128328281, 128328543; alcohol dehydrogenase 4: 128327151.
D-Sorbitol <=> D-Fructose. D-Sorbitol + NAD+ <=> D-Fructose + NADH + H+ (R00875, EC 1.1.1.14). Catalysed by L-iditol 2-dehydrogenase: SORD.
beta-Alanyl-L-arginine <=> beta-Alanine. ATP + L-Arginine + beta-Alanine <=> ADP + Orthophosphate + beta-Alanyl-L-arginine (R00912, EC 6.3.2.11). Catalysed by carnosine synthase: CARNS1.
P1,P4-Bis(5'-uridyl) tetraphosphate <=> UTP. P1,P4-Bis(5'-uridyl) tetraphosphate + H2O <=> UTP + UMP (R00969, EC 3.6.1.17). Catalysed by bis(5'-nucleosidyl)-tetraphosphatase: NUDT2.
Dolichyl phosphate D-mannose <=> GDP-mannose + Dolichyl phosphate. GDP-mannose + Dolichyl phosphate <=> GDP + Dolichyl phosphate D-mannose (R01009, EC 2.4.1.83). Catalysed by dolichol-phosphate mannosyltransferase: DPM1 (128323492); dolichol phosphate-mannose biosynthesis regulatory protein: DPM2; dolichol-phosphate mannosyltransferase subunit 3: DPM3 (128337041).
D-Ribose <=> D-Ribose 5-phosphate. ATP + D-Ribose <=> ADP + D-Ribose 5-phosphate (R01051, EC 2.7.1.15). Catalysed by ribokinase: RBKS (128349553).
ADP-ribose <=> D-Ribose 5-phosphate. ADP-ribose + H2O <=> AMP + D-Ribose 5-phosphate (R01054, EC 3.6.1.13, 3.6.1.53). Catalysed by manganese-dependent ADP-ribose/CDP-alcohol diphosphatase: ADPRM (128343487); ADP-ribose diphosphatase / 8-oxo-dGDP phosphatase / ADP-D-ribose pyrophosphorylase: NUDT5 (128325691); ADP-ribose diphosphatase: NUDT9 (128326113).
Histamine <=> L-Histidine. L-Histidine <=> Histamine + CO2 (R01167, EC 4.1.1.22). Catalysed by histidine decarboxylase: HDC (128334987).
P1,P4-Bis(5'-guanosyl) tetraphosphate <=> GTP. P1,P4-Bis(5'-guanosyl) tetraphosphate + H2O <=> GTP + GMP (R01232, EC 3.6.1.17). Catalysed by bis(5'-nucleosidyl)-tetraphosphatase: NUDT2.
2-Oxosuccinamate <=> Oxaloacetate. 2-Oxosuccinamate + H2O <=> Oxaloacetate + Ammonia (R00348, EC 3.5.1.3). Catalysed by omega-amidase: NIT2.
Acyl-[acyl-carrier protein] <=> trans-2,3-Dehydroacyl-[acyl-carrier protein]. Acyl-[acyl-carrier protein] + NADP+ <=> trans-2,3-Dehydroacyl-[acyl-carrier protein] + NADPH + H+ (R01404, EC 1.3.1.-). Catalysed by fatty acid synthase, animal type: FASN; mitochondrial enoyl-[acyl-carrier protein] reductase / trans-2-enoyl-CoA reductase: MECR.
D-Xylose <=> D-Xylonolactone. D-Xylose + NADP+ <=> D-Xylonolactone + NADPH + H+ (R01430, EC 1.1.1.179). Catalysed by dihydrodiol dehydrogenase / D-xylose 1-dehydrogenase (NADP): 128331775, 128331875.
D-Xylose <=> Xylitol. Xylitol + NADP+ <=> D-Xylose + NADPH + H+ (R01431, EC 1.1.1.21). Catalysed by aldehyde reductase: 128325904, 128327270, 128328354.
Cob(I)alamin <=> Cobamide coenzyme. ATP + Cob(I)alamin <=> Triphosphate + Cobamide coenzyme (R01492, EC 2.5.1.17). Catalysed by cob(I)alamin adenosyltransferase: MMAB.
Deoxycytidine <=> dCMP. dCMP + H2O <=> Deoxycytidine + Orthophosphate (R01664, EC 3.1.3.5, 3.1.3.89). Catalysed by 5'-nucleotidase: 128326085, NT5C1A, 128333793, NT5M, NT5C1B, NT5C, 128346839, NT5C2; 5'-deoxynucleotidase: HDDC2; 5'-nucleotidase: NT5E.
Deoxycytidine <=> dCMP. ATP + Deoxycytidine <=> ADP + dCMP (R01666, EC 2.7.1.74). Catalysed by deoxycitidine/deoxyadenosine/deoxyguanosine kinase: DCK, 128344172.
Butanoic acid <=> Butanoyl-CoA. ATP + Butanoic acid + CoA <=> AMP + Diphosphate + Butanoyl-CoA (R01176, EC 6.2.1.2). Catalysed by medium-chain acyl-CoA synthetase: 128336537, 128336538, 128336707, 128336708, 128336756.
Pyridoxal <=> 4-Pyridoxate. Pyridoxal + Oxygen + H2O <=> 4-Pyridoxate + Hydrogen peroxide (R01709, EC 1.2.3.1). Catalysed by aldehyde oxidase: 128330392, AOX1.
Pyridoxal <=> Pyridoxamine. Pyridoxamine + H2O + Oxygen <=> Pyridoxal + Ammonia + Hydrogen peroxide (R01710, EC 1.4.3.5). Catalysed by pyridoxamine 5'-phosphate oxidase: PNPO.
Pyridoxal <=> Pyridoxine. Pyridoxine + Oxygen <=> Pyridoxal + Hydrogen peroxide (R01711, EC 1.4.3.5). Catalysed by pyridoxamine 5'-phosphate oxidase: PNPO.
(R)-S-Lactoylglutathione <=> (R)-Lactate. (R)-S-Lactoylglutathione + H2O <=> Glutathione + (R)-Lactate (R01736, EC 3.1.2.6). Catalysed by hydroxyacylglutathione hydrolase: HAGH (128336836).
D-Sorbitol <=> alpha-D-Glucose. D-Sorbitol + NADP+ <=> alpha-D-Glucose + NADPH + H+ (R01787, EC 1.1.1.21). Catalysed by aldehyde reductase: 128325904, 128327270, 128328354.
Sedoheptulose <=> Sedoheptulose 7-phosphate. ATP + Sedoheptulose <=> ADP + Sedoheptulose 7-phosphate (R01844, EC 2.7.1.14). Catalysed by sedoheptulokinase: SHPK (128335895).
D-Glucosamine <=> D-Glucosamine 6-phosphate. ATP + D-Glucosamine <=> ADP + D-Glucosamine 6-phosphate (R01961, EC 2.7.1.1). Catalysed by hexokinase: 128333941, HK3, HK1, 128351707.
Histamine <=> Imidazole-4-acetaldehyde. Histamine + Oxygen + H2O <=> Imidazole-4-acetaldehyde + Ammonia + Hydrogen peroxide (R02150, EC 1.4.3.22). Catalysed by diamine oxidase: AOC1.
Imidazole-4-acetaldehyde <=> Imidazole-4-acetate. Imidazole-4-acetaldehyde + NAD+ + H2O <=> Imidazole-4-acetate + NADH + H+ (R04065, EC 1.2.1.3). Catalysed by aldehyde dehydrogenase (NAD+): ALDH16A1, ALDH3A2, ALDH2; aldehyde dehydrogenase family 9 member A1: ALDH9A1; aldehyde dehydrogenase family 7 member A1: ALDH7A1.
Histamine <=> N-Methylhistamine. S-Adenosyl-L-methionine + Histamine <=> S-Adenosyl-L-homocysteine + N-Methylhistamine (R02155, EC 2.1.1.8). Catalysed by histamine N-methyltransferase: 128326989.
N-Methylhistamine <=> Methylimidazole acetaldehyde. N-Methylhistamine + H2O + Oxygen <=> Methylimidazole acetaldehyde + Ammonia + Hydrogen peroxide (R04674, EC 1.4.3.22, 1.4.3.4). Catalysed by monoamine oxidase: 128350393, 128350419; diamine oxidase: AOC1.
Methylimidazole acetaldehyde <=> Methylimidazoleacetic acid. Methylimidazole acetaldehyde + NAD+ + H2O <=> Methylimidazoleacetic acid + NADH + H+ (R04996, EC 1.2.1.5). Catalysed by aldehyde dehydrogenase (NAD(P)+): ALDH3B1.
5alpha-Pregnane-3,20-dione <=> Progesterone. 5alpha-Pregnane-3,20-dione + NADP+ <=> Progesterone + NADPH + H+ (R02208, EC 1.3.1.22). Catalysed by 3-oxo-5-alpha-steroid 4-dehydrogenase 1: SRD5A1; 3-oxo-5-alpha-steroid 4-dehydrogenase 2: SRD5A2; 3-oxo-5-alpha-steroid 4-dehydrogenase 3 / polyprenol reductase: SRD5A3.
Prostaglandin H2 <=> Prostaglandin G2. Prostaglandin H2 + Acceptor + H2O <=> Prostaglandin G2 + Reduced acceptor (R00073, EC 1.14.99.1). Catalysed by prostaglandin-endoperoxide synthase 1: PTGS1 (128338763); prostaglandin-endoperoxide synthase 2: PTGS2 (128323529).
Prostaglandin G2 <=> Arachidonate. Arachidonate + 2 Oxygen <=> Prostaglandin G2 (R01590, EC 1.14.99.1). Catalysed by prostaglandin-endoperoxide synthase 1: PTGS1; prostaglandin-endoperoxide synthase 2: PTGS2.
Arachidonate <=> Phosphatidylcholine. Phosphatidylcholine + H2O <=> 1-Acyl-sn-glycero-3-phosphocholine + Arachidonate (R01317, EC 3.1.1.4). Catalysed by secretory phospholipase A2: PLA2G12A, 128334466, PROCA1, PLA2G10, PLA2G3, PLA2G1B, 128338077, 128338584, 128338610, 128338611, 128338613, 128338730, 128349506, PLA2G12B; phospholipase B1, membrane-associated: PLB1; cytosolic phospholipase A2: PLA2G4A, 128328891, 128328892, 128331637, PLA2G4F, 128335058, 128339324, 128339361, 128339410, 128340804, 128340805, 128340806, 128352414, 128352626; HRAS-like suppressor 3: 128336977, 128337061, 128337424, 128346989.
12(S)-HPETE <=> Hepoxilin A3 (R07039, EC 5.4.4.7). Catalysed by hydroperoxy icosatetraenoate dehydratase/isomerase: 128329520, 128331538, 128331593, 128331594.
12(S)-HPETE <=> Hepoxilin B3 (R07040, EC 5.4.4.7). Catalysed by hydroperoxy icosatetraenoate dehydratase/isomerase: 128329520, 128331538, 128331593, 128331594.
Arachidonate <=> 14,15-EET. Arachidonate + Oxygen + NADPH + H+ <=> 14,15-EET + NADP+ + H2O (R07048, EC 1.14.14.1). Catalysed by cytochrome P450 family 2 subfamily C: 128343349; cytochrome P450 family 2 subfamily J: 128324567, 128324673.
14,15-EET <=> 14,15-DHET. 14,15-EET + H2O <=> 14,15-DHET (R07108, EC 3.3.2.10). Catalysed by soluble epoxide hydrolase / lipid-phosphate phosphatase: EPHX2.
Arachidonate <=> 11,12-EET. Arachidonate + Oxygen + NADPH + H+ <=> 11,12-EET + NADP+ + H2O (R07050, EC 1.14.14.1). Catalysed by cytochrome P450 family 2 subfamily C: 128343349; cytochrome P450 family 2 subfamily J: 128324567, 128324673.
11,12-EET <=> 11,12-DHET. 11,12-EET + H2O <=> 11,12-DHET (R07109, EC 3.3.2.10). Catalysed by soluble epoxide hydrolase / lipid-phosphate phosphatase: EPHX2.
Arachidonate <=> 8,9-EET. Arachidonate + Oxygen + NADPH + H+ <=> 8,9-EET + NADP+ + H2O (R07051, EC 1.14.14.1). Catalysed by cytochrome P450 family 2 subfamily C: 128343349; cytochrome P450 family 2 subfamily J: 128324567, 128324673.
8,9-EET <=> 8,9-DHET. 8,9-EET + H2O <=> 8,9-DHET (R07110, EC 3.3.2.10). Catalysed by soluble epoxide hydrolase / lipid-phosphate phosphatase: EPHX2.
Arachidonate <=> 5,6-EET. Arachidonate + Oxygen + NADPH + H+ <=> 5,6-EET + NADP+ + H2O (R07052, EC 1.14.14.1). Catalysed by cytochrome P450 family 2 subfamily C: 128343349; cytochrome P450 family 2 subfamily J: 128324567, 128324673.
5,6-EET <=> 5,6-DHET. 5,6-EET + H2O <=> 5,6-DHET (R07111, EC 3.3.2.10). Catalysed by soluble epoxide hydrolase / lipid-phosphate phosphatase: EPHX2.
Prostaglandin H2 <=> Prostaglandin I2 (R02267, EC 5.3.99.4). Catalysed by prostacyclin synthase: PTGIS (128323958).
Prostaglandin D2 <=> Prostaglandin H2. Prostaglandin H2 <=> Prostaglandin D2 (R02266, EC 5.3.99.2). Catalysed by prostaglandin-H2 D-isomerase: 128338785, 128338796.
Thromboxane A2 <=> Prostaglandin H2. Prostaglandin H2 <=> Thromboxane A2 (R02268, EC 5.3.99.5). Catalysed by thromboxane-A synthase: TBXAS1 (128328039).
Nicotinamide-beta-riboside <=> Nicotinamide. Nicotinamide-beta-riboside + Orthophosphate <=> Nicotinamide + alpha-D-Ribose 1-phosphate (R02294, EC 2.4.2.1). Catalysed by purine-nucleoside phosphorylase: 128324933, PNP.
Nicotinamide-beta-riboside <=> Nicotinamide D-ribonucleotide. Nicotinamide D-ribonucleotide + H2O <=> Nicotinamide-beta-riboside + Orthophosphate (R02323, EC 3.1.3.5). Catalysed by 5'-nucleotidase: 128326085, NT5C1A, 128333793, NT5M, NT5C1B, NT5C, 128346839, NT5C2; 5'-nucleotidase: NT5E.
Nicotinamide D-ribonucleotide <=> NAD+. NAD+ + H2O <=> AMP + Nicotinamide D-ribonucleotide (R00103, EC 3.6.1.22, 3.6.1.9). Catalysed by ectonucleotide pyrophosphatase/phosphodiesterase family member 1/3: ENPP3, ENPP1; NAD+ diphosphatase: NUDT12, NUDT13.
Nicotinamide D-ribonucleotide <=> NAD+. ATP + Nicotinamide D-ribonucleotide <=> Diphosphate + NAD+ (R00137, EC 2.7.7.1, 2.7.7.18). Catalysed by nicotinamide mononucleotide adenylyltransferase: NMNAT2, NMNAT1.
Nicotinamide D-ribonucleotide <=> Nicotinamide. Nicotinamide D-ribonucleotide + Diphosphate <=> Nicotinamide + 5-Phospho-alpha-D-ribose 1-diphosphate (R01271, EC 2.4.2.12). Catalysed by nicotinamide phosphoribosyltransferase: NAMPT (128327079).
Nicotinamide-beta-riboside <=> Nicotinamide D-ribonucleotide. ATP + Nicotinamide-beta-riboside <=> ADP + Nicotinamide D-ribonucleotide (R02324, EC 2.7.1.22). Catalysed by nicotinamide/nicotinate riboside kinase: 128334998, NMRK1, NMRK2.
Bilirubin <=> Bilirubin beta-diglucuronide. 2 UDP-glucuronate + Bilirubin <=> 2 UDP + Bilirubin beta-diglucuronide (R02389, EC 2.4.1.17). Catalysed by glucuronosyltransferase: 128331961, 128339545.
Bilirubin <=> Biliverdin. Bilirubin + NAD+ <=> Biliverdin + NADH + H+ (R02391, EC 1.3.1.24). Catalysed by biliverdin reductase: BLVRA (128329333); biliverdin reductase / flavin reductase: BLVRB (128332650).
Bilirubin <=> Biliverdin. Bilirubin + NADP+ <=> Biliverdin + NADPH + H+ (R02393, EC 1.3.1.24). Catalysed by biliverdin reductase: BLVRA; biliverdin reductase / flavin reductase: BLVRB.
Cysteamine <=> Hypotaurine. Cysteamine + Oxygen <=> Hypotaurine (R02467, EC 1.13.11.19). Catalysed by cysteamine dioxygenase: ADO (128351281).
Deoxycytidine <=> Deoxyuridine. Deoxycytidine + H2O <=> Deoxyuridine + Ammonia (R02485, EC 3.5.4.5). Catalysed by cytidine deaminase: CDA.
Deoxyuridine <=> dUMP. ATP + Deoxyuridine <=> ADP + dUMP (R02099, EC 2.7.1.21). Catalysed by thymidine kinase: TK2, TK1.
Deoxyuridine <=> dUMP. dUMP + H2O <=> Deoxyuridine + Orthophosphate (R02102, EC 3.1.3.5, 3.1.3.89). Catalysed by 5'-nucleotidase: 128326085, NT5C1A, 128333793, NT5M, NT5C1B, NT5C, 128346839, NT5C2; 5'-deoxynucleotidase: HDDC2; 5'-nucleotidase: NT5E.
Deoxyuridine <=> Uracil. Deoxyuridine + Orthophosphate <=> Uracil + 2-Deoxy-D-ribose 1-phosphate (R02484, EC 2.4.2.3, 2.4.2.4, 2.4.2.1). Catalysed by uridine phosphorylase: UPP2, 128331813, 128331814; thymidine phosphorylase: TYMP; purine-nucleoside phosphorylase: 128324933, PNP.
(R)-Lactaldehyde <=> Methylglyoxal. (R)-Lactaldehyde + NAD+ <=> Methylglyoxal + NADH + H+ (R02527, EC 1.1.1.79). Catalysed by glyoxylate/hydroxypyruvate reductase: GRHPR.
(R)-S-Lactoylglutathione <=> Methylglyoxal. (R)-S-Lactoylglutathione <=> Glutathione + Methylglyoxal (R02530, EC 4.4.1.5). Catalysed by lactoylglutathione lyase: GLO1 (128349187).
Prostaglandin F2alpha <=> Prostaglandin E2. Prostaglandin F2alpha + NADP+ <=> Prostaglandin E2 + NADPH + H+ (R02581, EC 1.1.1.184, 1.1.1.189). Catalysed by carbonyl reductase 1: 128350979.
Prostaglandin E2 <=> Prostaglandin H2. Prostaglandin H2 <=> Prostaglandin E2 (R02265, EC 5.3.99.3). Catalysed by microsomal prostaglandin-E synthase 1: PTGES (128339011); cytosolic prostaglandin-E synthase: PTGES3 (128345489).
N-Trimethyl-2-aminoethylphosphonate <=> CMP-N-trimethyl-2-aminoethylphosphonate. CTP + N-Trimethyl-2-aminoethylphosphonate <=> Diphosphate + CMP-N-trimethyl-2-aminoethylphosphonate (R02590, EC 2.7.7.15). Catalysed by choline-phosphate cytidylyltransferase: PCYT1A, PCYT1B.
CMP-N-trimethyl-2-aminoethylphosphonate <=> Diacylglyceryl-N-trimethyl-2-aminoethylphosphonate. CMP-N-trimethyl-2-aminoethylphosphonate + 1,2-Diacyl-sn-glycerol <=> CMP + Diacylglyceryl-N-trimethyl-2-aminoethylphosphonate (R04922, EC 2.7.8.2). Catalysed by diacylglycerol cholinephosphotransferase: CHPT1; choline/ethanolamine phosphotransferase: CEPT1.
beta-D-Fructose 2,6-bisphosphate <=> beta-D-Fructose 6-phosphate. beta-D-Fructose 2,6-bisphosphate + H2O <=> beta-D-Fructose 6-phosphate + Orthophosphate (R02731, EC 3.1.3.46). Catalysed by 6-phosphofructo-2-kinase / fructose-2,6-biphosphatase 3: PFKFB3 (128327037); fructose-2,6-bisphosphatase: TIGAR (128326252).
beta-D-Fructose 6-phosphate <=> alpha-D-Glucose 6-phosphate. alpha-D-Glucose 6-phosphate <=> beta-D-Fructose 6-phosphate (R02740, EC 5.3.1.9). Catalysed by glucose-6-phosphate isomerase: GPI.
2-Deoxy-D-ribose 1-phosphate <=> 2-Deoxy-D-ribose 5-phosphate (R02749, EC 5.4.2.7). Catalysed by phosphoglucomutase / phosphopentomutase: PGM2.
2-Deoxy-D-ribose 5-phosphate <=> D-Glyceraldehyde 3-phosphate. 2-Deoxy-D-ribose 5-phosphate <=> D-Glyceraldehyde 3-phosphate + Acetaldehyde (R01066, EC 4.1.2.4). Catalysed by deoxyribose-phosphate aldolase: DERA (128326607).
2-Deoxy-D-ribose 5-phosphate <=> Deoxyribose. 2-Deoxy-D-ribose 5-phosphate + ADP <=> Deoxyribose + ATP (R02750, EC 2.7.1.15). Catalysed by ribokinase: RBKS.
3-Oxoacyl-[acyl-carrier protein] <=> (3R)-3-Hydroxyacyl-[acyl-carrier protein]. (3R)-3-Hydroxyacyl-[acyl-carrier protein] + NADP+ <=> 3-Oxoacyl-[acyl-carrier protein] + NADPH + H+ (R02767, EC 1.1.1.-). Catalysed by carbonyl reductase 4 / 3-oxoacyl-[acyl-carrier protein] reductase beta subunit: CBR4.
(3R)-3-Hydroxyacyl-[acyl-carrier protein] <=> trans-2,3-Dehydroacyl-[acyl-carrier protein]. (3R)-3-Hydroxyacyl-[acyl-carrier protein] <=> trans-2,3-Dehydroacyl-[acyl-carrier protein] + H2O (R10208, EC 4.2.1.-). Catalysed by 3-hydroxyacyl-thioester dehydratase, animal type: HTD2.
P1,P4-Bis(5'-xanthosyl) tetraphosphate <=> XTP. P1,P4-Bis(5'-xanthosyl) tetraphosphate + H2O <=> XTP + Xanthosine 5'-phosphate (R02805, EC 3.6.1.17). Catalysed by bis(5'-nucleosidyl)-tetraphosphatase: NUDT2.
XTP <=> Xanthosine 5'-phosphate. XTP + H2O <=> Xanthosine 5'-phosphate + Diphosphate (R02720, EC 3.6.1.66). Catalysed by XTP/dITP diphosphohydrolase: ITPA.
21-Deoxycortisol <=> Cortisol. 21-Deoxycortisol + [Reduced NADPH---hemoprotein reductase] + Oxygen <=> Cortisol + [Oxidized NADPH---hemoprotein reductase] + H2O (R02838, EC 1.14.14.16). Catalysed by steroid 21-monooxygenase: 128343084.
5-Hydroxyindoleacetaldehyde <=> Serotonin. Serotonin + H2O + Oxygen <=> 5-Hydroxyindoleacetaldehyde + Ammonia + Hydrogen peroxide (R02908, EC 1.4.3.4). Catalysed by monoamine oxidase: 128350393, 128350419.
Pantetheine <=> Pantetheine 4'-phosphate. ATP + Pantetheine <=> ADP + Pantetheine 4'-phosphate (R02971, EC 2.7.1.33). Catalysed by type II pantothenate kinase: 128326619, PANK3, PANK1.
Pantetheine <=> Pantothenate. Pantetheine + H2O <=> Pantothenate + Cysteamine (R02973, EC 3.5.1.92). Catalysed by pantetheine hydrolase: 128341301, 128341319.
Leukotriene B4 <=> Leukotriene A4. Leukotriene A4 + H2O <=> Leukotriene B4 (R03057, EC 3.3.2.6). Catalysed by leukotriene-A4 hydrolase: LTA4H (128327706).
Leukotriene A4 <=> 5(S)-HPETE. 5(S)-HPETE <=> Leukotriene A4 + H2O (R03058, EC 1.13.11.34). Catalysed by arachidonate 5-lipoxygenase: ALOX5 (128324892).
5(S)-HPETE <=> Arachidonate. Arachidonate + Oxygen <=> 5(S)-HPETE (R01595, EC 1.13.11.34). Catalysed by arachidonate 5-lipoxygenase: ALOX5.
5(S)-HPETE <=> 5(S)-HETE. 2 Glutathione + 5(S)-HPETE <=> Glutathione disulfide + 5(S)-HETE + H2O (R07034, EC 1.11.1.12). Catalysed by phospholipid-hydroperoxide glutathione peroxidase: GPX4.
Leukotriene C4 <=> Leukotriene A4. Leukotriene A4 + Glutathione <=> Leukotriene C4 (R03059, EC 4.4.1.20). Catalysed by leukotriene-C4 synthase: LTC4S (128341527).
3-Mercaptolactate <=> Mercaptopyruvate. 3-Mercaptolactate + NAD+ <=> Mercaptopyruvate + NADH + H+ (R03104, EC 1.1.1.27). Catalysed by L-lactate dehydrogenase: LDHB, 128341038.
